Steroid biosynthesis in Rhodotorula toruloides
Subsystem of rhtoGEM (SysBioChalmers/workshops), a genome-scale metabolic model of Rhodotorula toruloides. It holds 31 reactions and 17 genes.

- oleoyl-CoA + episterol ⇌ CoA + episteryl oleate in the endoplasmic reticulum membrane. acyl-CoA:sterol acyltransferase (oleoyl-CoA:episterol), ER membrane (EC 2.3.1.26), encoded by RHTO_00726. Included by getModelFromHomology
- oleoyl-CoA + ergosterol ⇌ CoA + ergosteryl oleate in the endoplasmic reticulum membrane. acyl-CoA:sterol acyltransferase (oleoyl-CoA:ergosterol), ER membrane (EC 2.3.1.26), encoded by RHTO_00726. Included by getModelFromHomology
- oleoyl-CoA + fecosterol ⇌ CoA + fecosteryl oleate in the endoplasmic reticulum membrane. acyl-CoA:sterol acyltransferase (oleoyl-CoA:fecosterol), ER membrane (EC 2.3.1.26), encoded by RHTO_00726. Included by getModelFromHomology
- oleoyl-CoA + lanosterol ⇌ CoA + lanosteryl oleate in the endoplasmic reticulum membrane. acyl-CoA:sterol acyltransferase (oleoyl-CoA:lanosterol), ER membrane (EC 2.3.1.26), encoded by RHTO_00726. Included by getModelFromHomology
- oleoyl-CoA + zymosterol ⇌ CoA + zymosteryl oleate in the endoplasmic reticulum membrane. acyl-CoA:sterol acyltransferase (oleoyl-CoA:zymosterol), ER membrane (EC 2.3.1.26), encoded by RHTO_00726. Included by getModelFromHomology
- palmitoleoyl-CoA(4-) + episterol ⇌ CoA + episteryl palmitoleate in the endoplasmic reticulum membrane. acyl-CoA:sterol acyltransferase (palmitoleoyl-CoA:episterol), ER membrane (EC 2.3.1.26), encoded by RHTO_00726. Included by getModelFromHomology
- palmitoleoyl-CoA(4-) + ergosterol ⇌ CoA + ergosteryl palmitoleate in the endoplasmic reticulum membrane. acyl-CoA:sterol acyltransferase (palmitoleoyl-CoA:ergosterol), ER membrane (EC 2.3.1.26), encoded by RHTO_00726. Included by getModelFromHomology
- palmitoleoyl-CoA(4-) + fecosterol ⇌ CoA + fecosteryl palmitoleate in the endoplasmic reticulum membrane. acyl-CoA:sterol acyltransferase (palmitoleoyl-CoA:fecosterol), ER membrane (EC 2.3.1.26), encoded by RHTO_00726. Included by getModelFromHomology
- palmitoleoyl-CoA(4-) + lanosterol ⇌ CoA + lanosteryl palmitoleate in the endoplasmic reticulum membrane. acyl-CoA:sterol acyltransferase (palmitoleoyl-CoA:lanosterol), ER membrane (EC 2.3.1.26), encoded by RHTO_00726. Included by getModelFromHomology
- palmitoleoyl-CoA(4-) + zymosterol ⇌ CoA + zymosteryl palmitoleate in the endoplasmic reticulum membrane. acyl-CoA:sterol acyltransferase (palmitoleoyl-CoA:zymosterol), ER membrane (EC 2.3.1.26), encoded by RHTO_00726. Included by getModelFromHomology
- ergosta-5,7,22,24(28)-tetraen-3beta-ol + H+ + NADPH → ergosterol + NADP(+) in the endoplasmic reticulum. C-s24 sterol reductase (EC 1.3.1.71), encoded by RHTO_07628. Included by getModelFromHomology
- (S)-2,3-epoxysqualene → lanosterol in the cytoplasm. lanosterol synthase (EC 5.4.99.7), encoded by RHTO_04192. Included by getModelFromHomology
- 2 H+ + lanosterol + 3 NADPH + 3 oxygen → 4,4-dimethyl-5alpha-cholesta-8,14,24-trien-3beta-ol + formate + 4 H2O + 3 NADP(+) in the cytoplasm. cytochrome P450 lanosterol 14-alpha-demethylase (NADP) (EC 1.14.13.70, 1.6.2.4), encoded by RHTO_03865 and RHTO_06309. Included by getModelFromHomology
- 4,4-dimethyl-5alpha-cholesta-8,14,24-trien-3beta-ol + H+ + NADPH → 14-demethyllanosterol + NADP(+) in the cytoplasm. C-14 sterol reductase (EC 1.3.1.70), encoded by RHTO_02033. Included by getModelFromHomology
- 14-demethyllanosterol + 3 H+ + 3 NADPH + 3 oxygen → 4beta-methylzymosterol-4alpha-carboxylic acid + 4 H2O + 3 NADP(+) in the cytoplasm. C-4 sterol methyl oxidase (4,4-dimethylzymosterol) (EC 1.14.13.72), encoded by RHTO_02642. Included by getModelFromHomology
- 4beta-methylzymosterol-4alpha-carboxylic acid + NAD → 3-dehydro-4-methylzymosterol + CO2 + H+ + NADH in the cytoplasm. C-3 sterol dehydrogenase (4-methylzymosterol) (EC 1.1.1.170), encoded by RHTO_01752 or RHTO_05176. Included by getModelFromHomology
- 3-dehydro-4-methylzymosterol + H+ + NADPH → 4alpha-methylzymosterol + NADP(+) in the cytoplasm. C-3 sterol keto reductase (4-methylzymosterol) (EC 1.1.1.270), encoded by RHTO_07171. Identified by MENECO to produce biomass components
- 4alpha-methylzymosterol + H+ + NADPH + oxygen → H2O + NADP(+) + zymosterol intermediate 1a in the cytoplasm. C-4 methyl sterol oxidase (EC 1.14.13.72), encoded by RHTO_02642. Included by getModelFromHomology
- NADP(+) + zymosterol intermediate 1c → CO2 + H+ + NADPH + zymosterol intermediate 2 in the cytoplasm. C-3 sterol dehydrogenase (EC 1.1.1.170), encoded by RHTO_01752 or RHTO_05176. Included by getModelFromHomology
- H+ + NADPH + zymosterol intermediate 2 → NADP(+) + zymosterol in the cytoplasm. C-3 sterol keto reductase (zymosterol) (EC 1.1.1.270), encoded by RHTO_07171. Identified by MENECO to produce biomass components
- S-adenosyl-L-methionine + zymosterol → fecosterol + H+ + S-adenosyl-L-homocysteine in the cytoplasm. S-adenosyl-methionine delta-24-sterol-c-methyltransferase (EC 2.1.1.41), encoded by RHTO_00856. Included by getModelFromHomology
- fecosterol → episterol in the cytoplasm. C-8 sterol isomerase (EC 5.-.-.-), encoded by RHTO_02709. Included by getModelFromHomology
- episterol + H+ + NADPH + oxygen → ergosta-5,7,24(28)-trien-3beta-ol + 2 H2O + NADP(+) in the cytoplasm. C-5 sterol desaturase (EC 1.14.19.20), encoded by RHTO_05229. Included by getModelFromHomology
- ergosta-5,7,24(28)-trien-3beta-ol + H+ + NADPH + oxygen → ergosta-5,7,22,24(28)-tetraen-3beta-ol + 2 H2O + NADP(+) in the cytoplasm. C-22 sterol desaturase (NADP) (EC 1.14.19.41), encoded by RHTO_01252. Included by getModelFromHomology
- H+ + NADPH + oxygen + zymosterol intermediate 1a → 2 H2O + NADP(+) + zymosterol intermediate 1b in the cytoplasm. C-4 methyl sterol oxidase (EC 1.14.13.72), encoded by RHTO_02642. Included by getModelFromHomology
- H+ + NADPH + oxygen + zymosterol intermediate 1b → H2O + NADP(+) + zymosterol intermediate 1c in the cytoplasm. C-4 methyl sterol oxidase (EC 1.14.13.72), encoded by RHTO_02642. Included by getModelFromHomology
- H+ + NADH + oxygen + squalene → (S)-2,3-epoxysqualene + H2O + NAD in the endoplasmic reticulum. squalene epoxidase (NAD) (EC 1.14.14.17), encoded by RHTO_01745. Included by getModelFromHomology
- H+ + NADPH + oxygen + squalene → (S)-2,3-epoxysqualene + H2O + NADP(+) in the endoplasmic reticulum. squalene epoxidase (NADP) (EC 1.14.14.17), encoded by RHTO_01745. Included by getModelFromHomology
- 2 farnesyl diphosphate + H+ + NADPH → 2 diphosphate + NADP(+) + squalene in the cytoplasm. squalene synthase (EC 2.5.1.21), encoded by RHTO_02590. Included by getModelFromHomology
- ergosteryl palmitoleate + H2O → ergosterol + H+ + palmitoleate in the lipid particle. ergosteryl ester hydrolase (16:1), lipid particle (EC 3.1.1.13), encoded by RHTO_01062. Included by getModelFromHomology
- H2O + ergosteryl oleate → ergosterol + H+ + oleate in the lipid particle. ergosteryl ester hydrolase (18:1), lipid particle (EC 3.1.1.13), encoded by RHTO_01062. Included by getModelFromHomology

Genes: RHTO_00726, RHTO_02033, RHTO_01252, RHTO_01752, RHTO_05176, RHTO_07171, RHTO_02642, RHTO_05229, RHTO_02709, RHTO_07628, RHTO_03865, RHTO_06309, RHTO_04192, RHTO_00856, RHTO_01745, RHTO_02590, RHTO_01062